A KEGG organism pathway
Organism: Halorubrum sp. CBA1229 (Prokaryotes > Archaea > Methanobacteriota > Halorubrum)
Derived from the reference map by orthology, which does not show that the pathway is active here.

[Reaction sequence 1]
1) ADP => dADP. dADP + Thioredoxin disulfide + H2O <=> Thioredoxin + ADP (R02017, EC 1.17.4.1). Catalysed by ribonucleoside-diphosphate reductase alpha chain: Hrr1229_007500, Hrr1229_008890; ribonucleoside-diphosphate reductase beta chain: Hrr1229_007495.
2) dADP <=> dATP. ATP + dADP <=> ADP + dATP (R01137, EC 2.7.4.6). Catalysed by nucleoside-diphosphate kinase: ndk (Hrr1229_012350).
3) New starting compound: GDP => dGDP. dGDP + Thioredoxin disulfide + H2O <=> GDP + Thioredoxin (R02019, EC 1.17.4.1). Catalysed by ribonucleoside-diphosphate reductase alpha chain: Hrr1229_007500, Hrr1229_008890; ribonucleoside-diphosphate reductase beta chain: Hrr1229_007495.
4) dGDP <=> dGTP. ATP + dGDP <=> ADP + dGTP (R01857, EC 2.7.4.6). Catalysed by nucleoside-diphosphate kinase: ndk.
5) New starting compound: CDP => dCDP. dCDP + Thioredoxin disulfide + H2O <=> Thioredoxin + CDP (R02024, EC 1.17.4.1). Catalysed by ribonucleoside-diphosphate reductase alpha chain: Hrr1229_007500, Hrr1229_008890; ribonucleoside-diphosphate reductase beta chain: Hrr1229_007495.
6) dCDP <=> dCTP. ATP + dCDP <=> ADP + dCTP (R02326, EC 2.7.4.6). Catalysed by nucleoside-diphosphate kinase: ndk.
7) New starting compound: UDP <=> dUDP. dUDP + Thioredoxin disulfide + H2O <=> Thioredoxin + UDP (R02018, EC 1.17.4.1). Catalysed by ribonucleoside-diphosphate reductase alpha chain: Hrr1229_007500, Hrr1229_008890; ribonucleoside-diphosphate reductase beta chain: Hrr1229_007495.
8) dUDP <=> dUTP. ATP + dUDP <=> ADP + dUTP (R02331, EC 2.7.4.6). Catalysed by nucleoside-diphosphate kinase: ndk.

[Reaction sequence 2]
1) UDP <=> dUDP. Reaction R02018 (Hrr1229_007500, Hrr1229_008890, Hrr1229_007495), as in step 7 of reaction sequence 1.
2) dUDP <=> dUTP. Reaction R02331 (ndk), as in step 8 of reaction sequence 1.
3) dUTP => dUMP. dUTP + H2O <=> dUMP + Diphosphate (R02100, EC 3.6.1.23). Catalysed by dUTP diphosphatase: Hrr1229_006445.
4) dUMP => dTMP. dUMP + 5,10-Methylenetetrahydrofolate <=> Dihydrofolate + dTMP (R02101, EC 2.1.1.45). Catalysed by thymidylate synthase: thyA (Hrr1229_011235).
5) dTMP => dTDP. ATP + dTMP <=> ADP + dTDP (R02094, EC 2.7.4.9). Catalysed by dTMP kinase: Hrr1229_010345.
6) dTDP <=> dTTP. ATP + dTDP <=> ADP + dTTP (R02093, EC 2.7.4.6). Catalysed by nucleoside-diphosphate kinase: ndk.

[Reaction sequence 3]
1) UMP <=> UDP. ATP + UMP <=> ADP + UDP (R00158, EC 2.7.4.22). Catalysed by uridylate kinase: Hrr1229_008945.
2) UDP <=> UTP. ATP + UDP <=> ADP + UTP (R00156, EC 2.7.4.6). Catalysed by nucleoside-diphosphate kinase: ndk.
3) UTP => CTP. ATP + UTP + Ammonia <=> ADP + Orthophosphate + CTP (R00571, EC 6.3.4.2). Catalysed by CTP synthase: Hrr1229_007600. Alternatively: ATP + UTP + L-Glutamine + H2O <=> ADP + Orthophosphate + CTP + L-Glutamate (R00573, EC 6.3.4.2). Catalysed by CTP synthase: Hrr1229_007600.
4) CTP <=> CDP. ATP + CDP <=> ADP + CTP (R00570, EC 2.7.4.6). Catalysed by nucleoside-diphosphate kinase: ndk.

[Reaction sequence 4]
1) IMP => N6-(1,2-Dicarboxyethyl)-AMP. GTP + IMP + L-Aspartate <=> GDP + Orthophosphate + N6-(1,2-Dicarboxyethyl)-AMP (R01135, EC 6.3.4.4). Catalysed by adenylosuccinate synthase: Hrr1229_015225.
2) N6-(1,2-Dicarboxyethyl)-AMP => AMP. N6-(1,2-Dicarboxyethyl)-AMP <=> Fumarate + AMP (R01083, EC 4.3.2.2). Catalysed by adenylosuccinate lyase: purB (Hrr1229_002440).
3) AMP <=> ADP. ATP + AMP <=> 2 ADP (R00127, EC 2.7.4.3). Catalysed by adenylate kinase: Hrr1229_010375, Hrr1229_014070.
4) ADP <=> ATP. ATP + NDP <=> ADP + Nucleoside triphosphate (R00331, EC 2.7.4.6). Catalysed by nucleoside-diphosphate kinase: ndk.

[Reaction sequence 5 (genes listed for only part of it)]
1) IMP => Xanthosine 5'-phosphate. IMP + NAD+ + H2O <=> Xanthosine 5'-phosphate + NADH + H+ (R01130, EC 1.1.1.205). Catalysed by IMP dehydrogenase: Hrr1229_015770, guaB (Hrr1229_016100).
2) Xanthosine 5'-phosphate => GMP. ATP + Xanthosine 5'-phosphate + Ammonia <=> AMP + Diphosphate + GMP (R01230, EC 6.3.5.2). Catalysed by GMP synthase (glutamine-hydrolysing): Hrr1229_002675, Hrr1229_002930, guaA (Hrr1229_007605), Hrr1229_015575. Alternatively: ATP + Xanthosine 5'-phosphate + L-Glutamine + H2O <=> AMP + Diphosphate + GMP + L-Glutamate (R01231, EC 6.3.5.2). Catalysed by GMP synthase (glutamine-hydrolysing): Hrr1229_002675, Hrr1229_002930, guaA, Hrr1229_015575.
3) GMP <=> GDP. Reaction R00332. No gene is listed for this step.
4) GDP <=> GTP. ATP + GDP <=> ADP + GTP (R00330, EC 2.7.4.6). Catalysed by nucleoside-diphosphate kinase: ndk.

[Further reactions]
IMP => Inosine. IMP + H2O <=> Inosine + Orthophosphate (R01126, EC 3.1.3.5). Catalysed by 5'/3'-nucleotidase: surE (Hrr1229_009170), Hrr1229_014870; 5'-nucleotidase / UDP-sugar diphosphatase: Hrr1229_015815.
AMP => Adenosine. AMP + H2O <=> Adenosine + Orthophosphate (R00183, EC 3.1.3.5). Catalysed by 5'/3'-nucleotidase: surE, Hrr1229_014870; 5'-nucleotidase / UDP-sugar diphosphatase: Hrr1229_015815.
GMP => Guanosine. GMP + H2O <=> Guanosine + Orthophosphate (R01227, EC 3.1.3.5). Catalysed by 5'/3'-nucleotidase: surE, Hrr1229_014870; 5'-nucleotidase / UDP-sugar diphosphatase: Hrr1229_015815.
Guanosine <=> Guanine. Guanosine + Orthophosphate <=> Guanine + alpha-D-Ribose 1-phosphate (R02147, EC 2.4.2.15). Catalysed by guanosine phosphorylase: Hrr1229_009230.
Adenine <=> AMP. AMP + Diphosphate <=> Adenine + 5-Phospho-alpha-D-ribose 1-diphosphate (R00190, EC 2.4.2.7). Catalysed by adenine phosphoribosyltransferase: Hrr1229_001755.
dGMP => Deoxyguanosine. dGMP + H2O <=> Deoxyguanosine + Orthophosphate (R01968, EC 3.1.3.5). Catalysed by 5'/3'-nucleotidase: surE, Hrr1229_014870; 5'-nucleotidase / UDP-sugar diphosphatase: Hrr1229_015815.
Uracil => UMP. UMP + Diphosphate <=> Uracil + 5-Phospho-alpha-D-ribose 1-diphosphate (R00966, EC 2.4.2.9). Catalysed by uracil phosphoribosyltransferase: upp (Hrr1229_007075).
UMP => Uridine. UMP + H2O <=> Uridine + Orthophosphate (R00963, EC 3.1.3.5). Catalysed by 5'/3'-nucleotidase: surE, Hrr1229_014870; 5'-nucleotidase / UDP-sugar diphosphatase: Hrr1229_015815.
Uridine => UMP. ATP + Uridine <=> ADP + UMP (R00964, EC 2.7.1.48). Catalysed by uridine kinase: udk (Hrr1229_013435).
Uridine => UMP. GTP + Uridine <=> GDP + UMP (R00968, EC 2.7.1.48). Catalysed by uridine kinase: udk.
Uridine <=> Uracil. Uridine + Orthophosphate <=> Uracil + alpha-D-Ribose 1-phosphate (R01876, EC 2.4.2.3). Catalysed by uridine phosphorylase: Hrr1229_002510.
CMP => Cytidine. CMP + H2O <=> Cytidine + Orthophosphate (R00511, EC 3.1.3.5). Catalysed by 5'/3'-nucleotidase: surE, Hrr1229_014870; 5'-nucleotidase / UDP-sugar diphosphatase: Hrr1229_015815.
Cytidine => CMP. ATP + Cytidine <=> ADP + CMP (R00513, EC 2.7.1.48). Catalysed by uridine kinase: udk.
CMP <=> CDP. ATP + CMP <=> ADP + CDP (R00512, EC 2.7.4.25). Catalysed by CMP/dCMP kinase: Hrr1229_013010, Hrr1229_015480.
Cytidine => CMP. GTP + Cytidine <=> GDP + CMP (R00517, EC 2.7.1.48). Catalysed by uridine kinase: udk.
Cytidine => Uridine. Cytidine + H2O <=> Uridine + Ammonia (R01878, EC 3.5.4.5). Catalysed by cytidine deaminase: cdd (Hrr1229_002515).
dUMP => dUDP. ATP + dUMP <=> ADP + dUDP (R02098, EC 2.7.4.9). Catalysed by dTMP kinase: Hrr1229_010345.
dUMP => Deoxyuridine. dUMP + H2O <=> Deoxyuridine + Orthophosphate (R02102, EC 3.1.3.5). Catalysed by 5'/3'-nucleotidase: surE, Hrr1229_014870; 5'-nucleotidase / UDP-sugar diphosphatase: Hrr1229_015815.
Deoxyuridine => dUMP. ATP + Deoxyuridine <=> ADP + dUMP (R02099, EC 2.7.1.21). Catalysed by thymidine kinase: Hrr1229_013485.
dCMP => Deoxycytidine. dCMP + H2O <=> Deoxycytidine + Orthophosphate (R01664, EC 3.1.3.5). Catalysed by 5'/3'-nucleotidase: surE, Hrr1229_014870; 5'-nucleotidase / UDP-sugar diphosphatase: Hrr1229_015815.
dCMP <=> dCDP. ATP + dCMP <=> ADP + dCDP (R01665, EC 2.7.4.25). Catalysed by CMP/dCMP kinase: Hrr1229_013010, Hrr1229_015480.
Deoxycytidine => Deoxyuridine. Deoxycytidine + H2O <=> Deoxyuridine + Ammonia (R02485, EC 3.5.4.5). Catalysed by cytidine deaminase: cdd.
dCTP => dUTP. dCTP + H2O <=> dUTP + Ammonia (R02325, EC 3.5.4.13). Catalysed by dCTP deaminase: Hrr1229_002860.
dTMP => Thymidine. dTMP + H2O <=> Thymidine + Orthophosphate (R01569, EC 3.1.3.5). Catalysed by 5'/3'-nucleotidase: surE, Hrr1229_014870; 5'-nucleotidase / UDP-sugar diphosphatase: Hrr1229_015815.
Thymidine => dTMP. ATP + Thymidine <=> ADP + dTMP (R01567, EC 2.7.1.21). Catalysed by thymidine kinase: Hrr1229_013485.
Xanthosine 5'-phosphate => Xanthosine. Xanthosine 5'-phosphate + H2O <=> Xanthosine + Orthophosphate (R02719, EC 3.1.3.5). Catalysed by 5'/3'-nucleotidase: surE, Hrr1229_014870; 5'-nucleotidase / UDP-sugar diphosphatase: Hrr1229_015815.
XTP => Xanthosine 5'-phosphate. XTP + H2O <=> Xanthosine 5'-phosphate + Diphosphate (R02720, EC 3.6.1.66). Catalysed by XTP/dITP diphosphohydrolase: Hrr1229_009365.
dIDP <=> dITP. ATP + dIDP <=> ADP + dITP (R03530, EC 2.7.4.6). Catalysed by nucleoside-diphosphate kinase: ndk.
dITP => 2'-Deoxyinosine 5'-phosphate. dITP + H2O <=> 2'-Deoxyinosine 5'-phosphate + Diphosphate (R03531, EC 3.6.1.66). Catalysed by XTP/dITP diphosphohydrolase: Hrr1229_009365.
2'-Deoxyinosine 5'-phosphate => Deoxyinosine. 2'-Deoxyinosine 5'-phosphate + H2O <=> Deoxyinosine + Orthophosphate (R12958, EC 3.1.3.5). Catalysed by 5'/3'-nucleotidase: surE, Hrr1229_014870; 5'-nucleotidase / UDP-sugar diphosphatase: Hrr1229_015815.
XTP => XDP. XTP + H2O <=> XDP + Orthophosphate (R12589, EC 3.6.1.73). Catalysed by inosine/xanthosine triphosphatase: Hrr1229_003095.
ITP => IDP. ITP + H2O <=> IDP + Orthophosphate (R00719, EC 3.6.1.73). Catalysed by inosine/xanthosine triphosphatase: Hrr1229_003095.
IDP <=> ITP. ATP + IDP <=> ADP + ITP (R00722, EC 2.7.4.6). Catalysed by nucleoside-diphosphate kinase: ndk.
dAMP <=> dADP. ATP + dAMP <=> ADP + dADP (R01547, EC 2.7.4.3). Catalysed by adenylate kinase: Hrr1229_010375, Hrr1229_014070.
dAMP => Deoxyadenosine. dAMP + H2O <=> Deoxyadenosine + Orthophosphate (R02088, EC 3.1.3.5). Catalysed by 5'/3'-nucleotidase: surE, Hrr1229_014870; 5'-nucleotidase / UDP-sugar diphosphatase: Hrr1229_015815.

The pathway described above: Nucleotide metabolism - Halorubrum sp. CBA1229
KEGG pathway halq01232
Class: Pathway map

[Modules complete in this genome]
Adenine ribonucleotide biosynthesis, IMP => ADP,ATP (M00049)
Pyrimidine ribonucleotide biosynthesis, UMP => UDP/UTP,CDP/CTP (M00052)
Deoxyribonucleotide biosynthesis, ADP/GDP/CDP/UDP => dATP/dGTP/dCTP/dUTP (M00053)
Pyrimidine deoxyribonucleotide biosynthesis, UDP => dTTP (M00938)
